A KEGG organism pathway
Organism: Rhodococcus qingshengii (Prokaryotes > Bacteria > Actinomycetota > Rhodococcus)
Projected from a reference pathway through KEGG orthologs, so not all of it need apply to this organism.

Reaction sequence 1:
1) Pyruvate => (S)-2-Acetolactate. (S)-2-Acetolactate + CO2 <=> 2 Pyruvate (R00226, EC 2.2.1.6). Catalysed by acetolactate synthase I/II/III large subunit: C1M55_12505, C1M55_26310; acetolactate synthase I/III small subunit: C1M55_12510.
2) (S)-2-Acetolactate <=> 3-Hydroxy-3-methyl-2-oxobutanoic acid (R05071, EC 1.1.1.86). Catalysed by ketol-acid reductoisomerase: C1M55_12515.
3) 3-Hydroxy-3-methyl-2-oxobutanoic acid => (R)-2,3-Dihydroxy-3-methylbutanoate. (R)-2,3-Dihydroxy-3-methylbutanoate + NADP+ <=> 3-Hydroxy-3-methyl-2-oxobutanoic acid + NADPH + H+ (R04440, EC 1.1.1.86). Catalysed by ketol-acid reductoisomerase: C1M55_12515.
Alternative to steps 2-3: (S)-2-Acetolactate => (R)-2,3-Dihydroxy-3-methylbutanoate. (R)-2,3-Dihydroxy-3-methylbutanoate + NADP+ <=> (S)-2-Acetolactate + NADPH + H+ (R04439, EC 1.1.1.86). Catalysed by ketol-acid reductoisomerase: C1M55_12515.
4) (R)-2,3-Dihydroxy-3-methylbutanoate => 3-Methyl-2-oxobutanoic acid. (R)-2,3-Dihydroxy-3-methylbutanoate <=> 3-Methyl-2-oxobutanoic acid + H2O (R04441, EC 4.2.1.9). Catalysed by dihydroxy-acid dehydratase: C1M55_12495, ilvD (C1M55_25540).
5) 3-Methyl-2-oxobutanoic acid <=> L-Valine. L-Valine + 2-Oxoglutarate <=> 3-Methyl-2-oxobutanoic acid + L-Glutamate (R01214, EC 2.6.1.42). Catalysed by branched-chain amino acid aminotransferase: C1M55_17790.
6) New starting compound: 2-Oxobutanoate => (S)-2-Aceto-2-hydroxybutanoate. Pyruvate + 2-Oxobutanoate <=> (S)-2-Aceto-2-hydroxybutanoate + CO2 (R08648, EC 2.2.1.6). Catalysed by acetolactate synthase I/II/III large subunit: C1M55_12505, C1M55_26310; acetolactate synthase I/III small subunit: C1M55_12510.
7) (S)-2-Aceto-2-hydroxybutanoate <=> (R)-3-Hydroxy-3-methyl-2-oxopentanoate (R05069, EC 1.1.1.86). Catalysed by ketol-acid reductoisomerase: C1M55_12515.
8) (R)-3-Hydroxy-3-methyl-2-oxopentanoate => (R)-2,3-Dihydroxy-3-methylpentanoate. (R)-2,3-Dihydroxy-3-methylpentanoate + NADP+ <=> (R)-3-Hydroxy-3-methyl-2-oxopentanoate + NADPH + H+ (R05068, EC 1.1.1.86). Catalysed by ketol-acid reductoisomerase: C1M55_12515.
9) (R)-2,3-Dihydroxy-3-methylpentanoate => (S)-3-Methyl-2-oxopentanoic acid. (R)-2,3-Dihydroxy-3-methylpentanoate <=> (S)-3-Methyl-2-oxopentanoic acid + H2O (R05070, EC 4.2.1.9). Catalysed by dihydroxy-acid dehydratase: C1M55_12495, ilvD.
10) (S)-3-Methyl-2-oxopentanoic acid <=> L-Isoleucine. L-Isoleucine + 2-Oxoglutarate <=> (S)-3-Methyl-2-oxopentanoic acid + L-Glutamate (R02199, EC 2.6.1.42). Catalysed by branched-chain amino acid aminotransferase: C1M55_17790.

Reaction sequence 2:
1) Oxaloacetate + Acetyl-CoA => Citrate. Citrate + CoA <=> Acetyl-CoA + H2O + Oxaloacetate (R00351, EC 2.3.3.1). Catalysed by citrate synthase: C1M55_23210, C1M55_23230, C1M55_25465.
2) Citrate => Isocitrate. Citrate <=> cis-Aconitate + H2O (R01325, EC 4.2.1.3). Catalysed by aconitate hydratase: acnA (C1M55_15295). Then: Isocitrate <=> cis-Aconitate + H2O (R01900, EC 4.2.1.3). Catalysed by aconitate hydratase: acnA. Alternatively: Citrate <=> Isocitrate (R01324, EC 4.2.1.3). Catalysed by aconitate hydratase: acnA.
3) Isocitrate => 2-Oxoglutarate. Isocitrate + NADP+ <=> Oxalosuccinate + NADPH + H+ (R01899, EC 1.1.1.42). Catalysed by isocitrate dehydrogenase: C1M55_10125. Then: Oxalosuccinate <=> 2-Oxoglutarate + CO2 (R00268, EC 1.1.1.42). Catalysed by isocitrate dehydrogenase: C1M55_10125. Alternatively: Isocitrate + NADP+ <=> 2-Oxoglutarate + CO2 + NADPH + H+ (R00267, EC 1.1.1.42). Catalysed by isocitrate dehydrogenase: C1M55_10125.

Reaction sequence 3:
1) L-Glutamate => N-Acetyl-L-glutamate. Acetyl-CoA + L-Glutamate <=> CoA + N-Acetyl-L-glutamate (R00259, EC 2.3.1.1). Catalysed by amino-acid N-acetyltransferase: C1M55_13830; glutamate N-acetyltransferase / amino-acid N-acetyltransferase: C1M55_16400; N-acetylglutamate synthase: C1M55_07550.
2) N-Acetyl-L-glutamate => N-Acetyl-L-glutamate 5-phosphate. ATP + N-Acetyl-L-glutamate <=> ADP + N-Acetyl-L-glutamate 5-phosphate (R02649, EC 2.7.2.8). Catalysed by acetylglutamate kinase: argB (C1M55_16395).
3) N-Acetyl-L-glutamate 5-phosphate => N-Acetyl-L-glutamate 5-semialdehyde. N-Acetyl-L-glutamate 5-semialdehyde + Orthophosphate + NADP+ <=> N-Acetyl-L-glutamate 5-phosphate + NADPH + H+ (R03443, EC 1.2.1.38). Catalysed by N-acetyl-gamma-glutamyl-phosphate reductase: C1M55_16405.
4) N-Acetyl-L-glutamate 5-semialdehyde => N-Acetylornithine. N-Acetylornithine + 2-Oxoglutarate <=> N-Acetyl-L-glutamate 5-semialdehyde + L-Glutamate (R02283, EC 2.6.1.11). Catalysed by acetylornithine/N-succinyldiaminopimelate aminotransferase: C1M55_16390.
5) N-Acetylornithine => L-Ornithine. N-Acetylornithine + H2O <=> Acetate + L-Ornithine (R00669, EC 3.5.1.16). Catalysed by acetylornithine deacetylase: argE (C1M55_02015). Alternatively: N-Acetylornithine + L-Glutamate <=> L-Ornithine + N-Acetyl-L-glutamate (R02282, EC 2.3.1.35). Catalysed by glutamate N-acetyltransferase / amino-acid N-acetyltransferase: C1M55_16400.

Reaction sequence 4:
1) 3-Methyl-2-oxobutanoic acid + Acetyl-CoA => alpha-Isopropylmalate. alpha-Isopropylmalate + CoA <=> Acetyl-CoA + 3-Methyl-2-oxobutanoic acid + H2O (R01213, EC 2.3.3.13). Catalysed by 2-isopropylmalate synthase: leuA (C1M55_02310), C1M55_05290.
2) alpha-Isopropylmalate => (2R,3S)-3-Isopropylmalate. alpha-Isopropylmalate <=> 2-Isopropylmaleate + H2O (R03968, EC 4.2.1.33). Catalysed by 3-isopropylmalate/(R)-2-methylmalate dehydratase large subunit: leuC (C1M55_12570); 3-isopropylmalate/(R)-2-methylmalate dehydratase small subunit: leuD (C1M55_12575). Then: (2R,3S)-3-Isopropylmalate <=> 2-Isopropylmaleate + H2O (R04001, EC 4.2.1.33). Catalysed by 3-isopropylmalate/(R)-2-methylmalate dehydratase large subunit: leuC; 3-isopropylmalate/(R)-2-methylmalate dehydratase small subunit: leuD.
3) (2R,3S)-3-Isopropylmalate => 4-Methyl-2-oxopentanoate. (2R,3S)-3-Isopropylmalate + NAD+ <=> (2S)-2-Isopropyl-3-oxosuccinate + NADH + H+ (R04426, EC 1.1.1.85). Catalysed by 3-isopropylmalate dehydrogenase: C1M55_12525, C1M55_16570. Then: 4-Methyl-2-oxopentanoate + CO2 <=> (2S)-2-Isopropyl-3-oxosuccinate (R01652). Non-enzymatic.

Reaction sequence 5:
1) L-Aspartate => 4-Phospho-L-aspartate. ATP + L-Aspartate <=> ADP + 4-Phospho-L-aspartate (R00480, EC 2.7.2.4). Catalysed by aspartate kinase: C1M55_02325.
2) 4-Phospho-L-aspartate => L-Aspartate 4-semialdehyde. L-Aspartate 4-semialdehyde + Orthophosphate + NADP+ <=> 4-Phospho-L-aspartate + NADPH + H+ (R02291, EC 1.2.1.11). Catalysed by aspartate-semialdehyde dehydrogenase: C1M55_02330.
3) L-Aspartate 4-semialdehyde => L-2,4-Diaminobutanoate. L-Glutamate + L-Aspartate 4-semialdehyde <=> 2-Oxoglutarate + L-2,4-Diaminobutanoate (R06977, EC 2.6.1.76). Catalysed by diaminobutyrate-2-oxoglutarate transaminase: ectB (C1M55_18665).
4) L-2,4-Diaminobutanoate => N(gamma)-Acetyldiaminobutyrate. L-2,4-Diaminobutanoate + Acetyl-CoA <=> N(gamma)-Acetyldiaminobutyrate + CoA (R06978, EC 2.3.1.178). Catalysed by L-2,4-diaminobutyric acid acetyltransferase: ectA (C1M55_18660).
5) N(gamma)-Acetyldiaminobutyrate => Ectoine. N(gamma)-Acetyldiaminobutyrate <=> H2O + Ectoine (R06979, EC 4.2.1.108). Catalysed by L-ectoine synthase: ectC (C1M55_18670).

Reaction sequence 6 (genes listed for only part of it):
1) Pyruvate => (R)-2-Methylmalate. Reaction R07399. No gene is listed for this step.
2) (R)-2-Methylmalate => 2-Methylmaleate. (R)-2-Methylmalate <=> 2-Methylmaleate + H2O (R03896, EC 4.2.1.35). Catalysed by 3-isopropylmalate/(R)-2-methylmalate dehydratase large subunit: leuC; 3-isopropylmalate/(R)-2-methylmalate dehydratase small subunit: leuD.
3) 2-Methylmaleate => D-erythro-3-Methylmalate. 2-Methylmaleate + H2O <=> D-erythro-3-Methylmalate (R03898, EC 4.2.1.35). Catalysed by 3-isopropylmalate/(R)-2-methylmalate dehydratase large subunit: leuC; 3-isopropylmalate/(R)-2-methylmalate dehydratase small subunit: leuD.
4) D-erythro-3-Methylmalate => 2-Oxobutanoate. 2-Oxobutanoate + CO2 + NADH + H+ <=> D-erythro-3-Methylmalate + NAD+ (R00994, EC 1.1.1.85). Catalysed by 3-isopropylmalate dehydrogenase: C1M55_12525, C1M55_16570.

Further reactions:
2-Oxoglutarate <=> L-Glutamate. L-Alanine + 2-Oxoglutarate <=> Pyruvate + L-Glutamate (R00258, EC 2.6.1.2). Catalysed by alanine-synthesizing transaminase: C1M55_05195, C1M55_06745.
Links 2-Oxoglutarate + L-Phenylalanine and L-Glutamate + Phenylpyruvate. L-Phenylalanine + 2-Oxoglutarate <=> Phenylpyruvate + L-Glutamate (R00694, EC 2.6.1.1). Catalysed by aspartate aminotransferase: C1M55_01535.
Links 2-Oxoglutarate + L-Tyrosine and L-Glutamate + 3-(4-Hydroxyphenyl)pyruvate. L-Tyrosine + 2-Oxoglutarate <=> 3-(4-Hydroxyphenyl)pyruvate + L-Glutamate (R00734, EC 2.6.1.1). Catalysed by aspartate aminotransferase: C1M55_01535.
2-Oxoglutarate => Succinyl-CoA. 2-Oxoglutarate + CoA + NAD+ <=> Succinyl-CoA + CO2 + NADH + H+ (R08549, EC 1.2.1.105). Catalysed by dihydrolipoyl dehydrogenase: lpdA (C1M55_07790), lpdA (C1M55_23120), lpdA (C1M55_25440), lpdA (C1M55_30485); 2-oxoglutarate dehydrogenase E2 component (dihydrolipoamide succinyltransferase): C1M55_25415; multifunctional 2-oxoglutarate metabolism enzyme: kgd (C1M55_20345).
2-Oxoadipate => Glutaryl-CoA. 2-Oxoadipate + CoA + NAD+ <=> Glutaryl-CoA + CO2 + NADH + H+ (R01933, EC 1.2.1.-). Catalysed by dihydrolipoyl dehydrogenase: lpdA; 2-oxoglutarate dehydrogenase E2 component (dihydrolipoamide succinyltransferase): C1M55_25415.
2-Oxoadipate <=> L-2-Aminoadipate. L-2-Aminoadipate + 2-Oxoglutarate <=> 2-Oxoadipate + L-Glutamate (R01939, EC 2.6.1.39). Catalysed by 2-aminoadipate transaminase: C1M55_10585.
Pyruvate => Acetyl-CoA. Pyruvate + CoA + NAD+ <=> Acetyl-CoA + CO2 + NADH + H+ (R00209, EC 1.2.1.104). Catalysed by pyruvate dehydrogenase E1 component: C1M55_00310, aceE (C1M55_18085); dihydrolipoyl dehydrogenase: lpdA; pyruvate dehydrogenase E2 component (dihydrolipoyllysine-residue acetyltransferase): sucB (C1M55_17810), C1M55_23125.
3-Methyl-2-oxobutanoic acid => 2-Methylpropanoyl-CoA. 3-Methyl-2-oxobutanoic acid + CoA + NAD+ <=> 2-Methylpropanoyl-CoA + CO2 + NADH + H+ (R01210, EC 1.2.1.25). Catalysed by 2-oxoisovalerate dehydrogenase E1 component subunit alpha: pdhA (C1M55_19770), pdhA (C1M55_30500); 2-oxoisovalerate dehydrogenase E1 component subunit beta: C1M55_19775, C1M55_30495; dihydrolipoyl dehydrogenase: lpdA; 2-oxoisovalerate dehydrogenase E2 component (dihydrolipoyl transacylase): C1M55_19780, C1M55_30490.
2-Oxobutanoate <=> (S)-2-Aminobutanoate. (S)-2-Aminobutanoate + 2-Oxoglutarate <=> 2-Oxobutanoate + L-Glutamate (R10991, EC 2.6.1.42). Catalysed by branched-chain amino acid aminotransferase: C1M55_17790.
(S)-3-Methyl-2-oxopentanoic acid => (S)-2-Methylbutanoyl-CoA. (S)-3-Methyl-2-oxopentanoic acid + CoA + NAD+ <=> (S)-2-Methylbutanoyl-CoA + CO2 + NADH + H+ (R03171, EC 1.2.1.25). Catalysed by 2-oxoisovalerate dehydrogenase E1 component subunit alpha: pdhA; 2-oxoisovalerate dehydrogenase E1 component subunit beta: C1M55_19775, C1M55_30495; dihydrolipoyl dehydrogenase: lpdA; 2-oxoisovalerate dehydrogenase E2 component (dihydrolipoyl transacylase): C1M55_19780, C1M55_30490.
Oxaloacetate <=> L-Aspartate. L-Aspartate + 2-Oxoglutarate <=> Oxaloacetate + L-Glutamate (R00355, EC 2.6.1.1). Catalysed by aspartate aminotransferase: C1M55_01535.
alpha-Isopropylmalate => (2R,3S)-3-Isopropylmalate. (2R,3S)-3-Isopropylmalate <=> alpha-Isopropylmalate (R10170, EC 4.2.1.33). Catalysed by 3-isopropylmalate/(R)-2-methylmalate dehydratase large subunit: leuC; 3-isopropylmalate/(R)-2-methylmalate dehydratase small subunit: leuD.
(2R,3S)-3-Isopropylmalate => 4-Methyl-2-oxopentanoate. (2R,3S)-3-Isopropylmalate + NAD+ <=> 4-Methyl-2-oxopentanoate + CO2 + NADH + H+ (R10052, EC 1.1.1.85). Catalysed by 3-isopropylmalate dehydrogenase: C1M55_12525, C1M55_16570.
4-Methyl-2-oxopentanoate <=> L-Leucine. L-Leucine + 2-Oxoglutarate <=> 4-Methyl-2-oxopentanoate + L-Glutamate (R01090, EC 2.6.1.42). Catalysed by branched-chain amino acid aminotransferase: C1M55_17790.
4-Methyl-2-oxopentanoate => 3-Methylbutanoyl-CoA. 4-Methyl-2-oxopentanoate + CoA + NAD+ <=> 3-Methylbutanoyl-CoA + CO2 + NADH + H+ (R01651, EC 1.2.1.25). Catalysed by 2-oxoisovalerate dehydrogenase E1 component subunit alpha: pdhA; 2-oxoisovalerate dehydrogenase E1 component subunit beta: C1M55_19775, C1M55_30495; dihydrolipoyl dehydrogenase: lpdA; 2-oxoisovalerate dehydrogenase E2 component (dihydrolipoyl transacylase): C1M55_19780, C1M55_30490.
L-Alanine <=> Pyruvate. L-Alanine + Glyoxylate <=> Pyruvate + Glycine (R00369, EC 2.6.1.-). Catalysed by 2-aminoadipate transaminase: C1M55_10585.
2-(2'-Methylthio)ethylmalic acid <=> 3-(2'-Methylthio)ethylmalic acid (R08620, EC 4.2.1.170). Catalysed by 3-isopropylmalate/(R)-2-methylmalate dehydratase large subunit: leuC.
Links 2-Oxo-5-methylthiopentanoic acid and Homomethionine. 2-Oxo-5-methylthiopentanoic acid + L-Amino acid <=> Homomethionine + 2-Oxo acid (R08622, EC 2.6.1.-). Catalysed by branched-chain amino acid aminotransferase: C1M55_17790.
2-(3'-Methylthio)propylmalic acid <=> 3-(3'-Methylthio)propylmalic acid (R08624, EC 4.2.1.170). Catalysed by 3-isopropylmalate/(R)-2-methylmalate dehydratase large subunit: leuC.
Links 2-Oxo-6-methylthiohexanoic acid and Dihomomethionine. 2-Oxo-6-methylthiohexanoic acid + L-Amino acid <=> Dihomomethionine + 2-Oxo acid (R08626, EC 2.6.1.-). Catalysed by branched-chain amino acid aminotransferase: C1M55_17790.
2-(4'-Methylthio)butylmalic acid <=> 3-(4'-Methylthio)butylmalic acid (R08628, EC 4.2.1.170). Catalysed by 3-isopropylmalate/(R)-2-methylmalate dehydratase large subunit: leuC.
2-(5'-Methylthio)pentylmalic acid <=> 3-(5'-Methylthio)pentylmalic acid (R08634, EC 4.2.1.170). Catalysed by 3-isopropylmalate/(R)-2-methylmalate dehydratase large subunit: leuC.
2-(6'-Methylthio)hexylmalic acid <=> 3-(6'-Methylthio)hexylmalic acid (R08641, EC 4.2.1.170). Catalysed by 3-isopropylmalate/(R)-2-methylmalate dehydratase large subunit: leuC.
2-(7'-Methylthio)heptylmalic acid <=> 3-(7'-Methylthio)heptylmalic acid (R08645, EC 4.2.1.170). Catalysed by 3-isopropylmalate/(R)-2-methylmalate dehydratase large subunit: leuC.

Name of this pathway: 2-Oxocarboxylic acid metabolism - Rhodococcus qingshengii
KEGG pathway rqi01210
Class: Pathway map

2-Oxocarboxylic acids, also called 2-oxo acids and alpha-keto acids, are the most elementary set of metabolites that includes pyruvate (2-oxopropanoate), 2-oxobutanoate, oxaloacetate (2-oxosuccinate) and 2-oxoglutarate. This diagram illustrates the architecture of chain extension and modification reaction modules for 2-oxocarboxylic acids. The chain extension module RM001 is a tricarboxylic pathway where acetyl-CoA derived carbon is used to extend the chain length by one. The chain modification modules RM002 (including RM032) and RM033, together with a reductive amination step (RC00006 or RC00036), generate basic and branched-chain amino acids, respectively. The modification module RM030 is used in the biosynthesis of glucosinolates, a class of plant secondary metabolites, for conversion to oxime followed by addition of thio-glucose moiety. Furthermore, the chain extension from 2-oxoadipate to 2-oxosuberate is followed by coenzyme B biosynthesis in methonogenic archaea.

Modules complete in this genome:
Valine/isoleucine biosynthesis, pyruvate => valine / 2-oxobutanoate => isoleucine (M00019)
Ornithine biosynthesis, glutamate => ornithine (M00028)
Ectoine biosynthesis, aspartate => ectoine (M00033)
Citrate cycle, first carbon oxidation, oxaloacetate => 2-oxoglutarate (M00010)
Citrate cycle, second carbon oxidation, 2-oxoglutarate => oxaloacetate (M00011)
Leucine biosynthesis, 2-oxoisovalerate => 2-oxoisocaproate (M00432)
Pyruvate oxidation, pyruvate => acetyl-CoA (M00307)
